KBase model GCF_000473245.1: Nitrogen metabolism
Organism: Bacillus infantis NRRL B-14911
3 reactions and 2 genes.
The model file names no subsystems; reactions are grouped by the subsystem or pathway that their identifiers have in BiGG, VMH, KEGG or MetaCyc, so a group may be only a fragment of its pathway.

1. carbonate hydro-lyase (carbon-dioxide-forming) (rxn00102_c0), EC 4.2.1.1
   H+ + H2CO3 <=> H2O + CO2  (cytosol)
   Genes: N288_RS18915

2. nitric oxide, NAD(P)H2:oxygen oxidoreductase (rxn03990_c0), EC 1.14.12.17
   NADH + 2 O2 + 2 NO <=> NAD + H+ + 2 Nitrate  (cytosol)
   Genes: N288_RS12285

3. nitric oxide, NADPH2:oxygen oxidoreductase (rxn03991_c0), EC 1.14.12.17
   NADPH + 2 O2 + 2 NO <=> NADP + H+ + 2 Nitrate  (cytosol)
   Genes: N288_RS12285

Genes: N288_RS18915, N288_RS12285